Terpenoid backbone biosynthesis - Cupriavidus sp. KK10
KEGG pathway cuk00900
Organism: Cupriavidus sp. KK10 (Prokaryotes > Bacteria > Betaproteobacteria > Cupriavidus)
Projected from a reference pathway through KEGG orthologs, so not all of it need apply to this organism.
Class: Metabolism > Metabolism of terpenoids and polyketides

C5 isoprenoid biosynthesis, non-mevalonate pathway (module M00096, partly present):
(1) D-Glyceraldehyde 3-phosphate + Pyruvate <=> 1-Deoxy-D-xylulose 5-phosphate. Pyruvate + D-Glyceraldehyde 3-phosphate <=> 1-Deoxy-D-xylulose 5-phosphate + CO2 (R05636, EC 2.2.1.7). Catalysed by 1-deoxy-D-xylulose-5-phosphate synthase: dxs (KB879_25595).
(2) 1-Deoxy-D-xylulose 5-phosphate => 2-C-Methyl-D-erythritol 4-phosphate. 2-C-Methyl-D-erythritol 4-phosphate + NADP+ <=> 1-Deoxy-D-xylulose 5-phosphate + NADPH + H+ (R05688, EC 1.1.1.267). Catalysed by 1-deoxy-D-xylulose-5-phosphate reductoisomerase: ispC (KB879_22325).
(3) 2-C-Methyl-D-erythritol 4-phosphate => 4-(Cytidine 5'-diphospho)-2-C-methyl-D-erythritol. 2-C-Methyl-D-erythritol 4-phosphate + CTP <=> 4-(Cytidine 5'-diphospho)-2-C-methyl-D-erythritol + Diphosphate (R05633, EC 2.7.7.60). Catalysed by 2-C-methyl-D-erythritol 4-phosphate cytidylyltransferase: KB879_07495.
(4) 4-(Cytidine 5'-diphospho)-2-C-methyl-D-erythritol => 2-Phospho-4-(cytidine 5'-diphospho)-2-C-methyl-D-erythritol. 4-(Cytidine 5'-diphospho)-2-C-methyl-D-erythritol + ATP <=> 2-Phospho-4-(cytidine 5'-diphospho)-2-C-methyl-D-erythritol + ADP (R05634, EC 2.7.1.148). Catalysed by 4-diphosphocytidyl-2-C-methyl-D-erythritol kinase: ispE (KB879_02245).
(5) 2-Phospho-4-(cytidine 5'-diphospho)-2-C-methyl-D-erythritol => 2-C-Methyl-D-erythritol 2,4-cyclodiphosphate. 2-Phospho-4-(cytidine 5'-diphospho)-2-C-methyl-D-erythritol <=> 2-C-Methyl-D-erythritol 2,4-cyclodiphosphate + CMP (R05637, EC 4.6.1.12). Catalysed by 2-C-methyl-D-erythritol 2,4-cyclodiphosphate synthase: KB879_07500.
(6) 2-C-Methyl-D-erythritol 2,4-cyclodiphosphate => 1-Hydroxy-2-methyl-2-butenyl 4-diphosphate. 2-C-Methyl-D-erythritol 2,4-cyclodiphosphate + 2 Reduced ferredoxin <=> 1-Hydroxy-2-methyl-2-butenyl 4-diphosphate + H2O + 2 Oxidized ferredoxin (R08689, EC 1.17.7.1). Catalysed by (E)-4-hydroxy-3-methylbut-2-enyl-diphosphate synthase: ispG (KB879_23725). Alternatively: 1-Hydroxy-2-methyl-2-butenyl 4-diphosphate + H2O + Oxidized flavodoxin <=> 2-C-Methyl-D-erythritol 2,4-cyclodiphosphate + Reduced flavodoxin (R10859, EC 1.17.7.3). Catalysed by (E)-4-hydroxy-3-methylbut-2-enyl-diphosphate synthase: ispG.
(7) 1-Hydroxy-2-methyl-2-butenyl 4-diphosphate => Isopentenyl diphosphate. 1-Hydroxy-2-methyl-2-butenyl 4-diphosphate + 2 Reduced ferredoxin + 2 H+ <=> Isopentenyl diphosphate + 2 Oxidized ferredoxin + H2O (R05884, EC 1.17.7.4). Catalysed by 4-hydroxy-3-methylbut-2-en-1-yl diphosphate reductase: ispH (KB879_16155), ispH (KB879_27565).
(8) Isopentenyl diphosphate <=> Dimethylallyl diphosphate. Reaction R01123. No gene is listed for this step.

C10-C20 isoprenoid biosynthesis, bacteria (module M00364, partly present):
(1) Dimethylallyl diphosphate + Isopentenyl diphosphate => Geranyl diphosphate. Dimethylallyl diphosphate + Isopentenyl diphosphate <=> Diphosphate + Geranyl diphosphate (R01658, EC 2.5.1.1). Catalysed by farnesyl diphosphate synthase: KB879_25600.
(2) Geranyl diphosphate + Isopentenyl diphosphate => trans,trans-Farnesyl diphosphate. Geranyl diphosphate + Isopentenyl diphosphate <=> Diphosphate + trans,trans-Farnesyl diphosphate (R02003, EC 2.5.1.10). Catalysed by farnesyl diphosphate synthase: KB879_25600.
(3) trans,trans-Farnesyl diphosphate + Isopentenyl diphosphate => Geranylgeranyl diphosphate. Reaction R02061. No gene is listed for this step.

Further reactions:
  Acetyl-CoA <=> Acetoacetyl-CoA. 2 Acetyl-CoA <=> CoA + Acetoacetyl-CoA (R00238, EC 2.3.1.9). Catalysed by acetyl-CoA C-acetyltransferase: KB879_20755, KB879_20785, KB879_21250, KB879_00735, KB879_06705, KB879_07410, KB879_07440, KB879_07885, KB879_11740, KB879_13790, KB879_13825, KB879_34960, KB879_34965, KB879_35035, KB879_37305, KB879_33320.
  trans-Anhydromevalonate 5-phosphate => Isopentenyl phosphate. trans-Anhydromevalonate 5-phosphate <=> Isopentenyl phosphate + CO2 (R12895, EC 4.1.1.126). Catalysed by flavin prenyltransferase: KB879_29030.
  1-Hydroxy-2-methyl-2-butenyl 4-diphosphate => Dimethylallyl diphosphate. Dimethylallyl diphosphate + 2 Oxidized ferredoxin + H2O <=> 1-Hydroxy-2-methyl-2-butenyl 4-diphosphate + 2 Reduced ferredoxin + 2 H+ (R08210, EC 1.17.7.4). Catalysed by 4-hydroxy-3-methylbut-2-en-1-yl diphosphate reductase: ispH.
  trans,trans-Farnesyl diphosphate => di-trans,poly-cis-Undecaprenyl diphosphate. trans,trans-Farnesyl diphosphate + 8 Isopentenyl diphosphate <=> di-trans,poly-cis-Undecaprenyl diphosphate + 8 Diphosphate (R06447, EC 2.5.1.31). Catalysed by undecaprenyl diphosphate synthase: KB879_22335.
  trans,trans-Farnesyl diphosphate => all-trans-Octaprenyl diphosphate. trans,trans-Farnesyl diphosphate + 5 Isopentenyl diphosphate <=> all-trans-Octaprenyl diphosphate + 5 Diphosphate (R09248, EC 2.5.1.90). Catalysed by octaprenyl-diphosphate synthase: ispB (KB879_28570).
  S-Farnesyl protein => Protein C-terminal S-farnesyl-L-cysteine. S-Farnesyl protein + H2O <=> Protein C-terminal S-farnesyl-L-cysteine + Peptide (R09845, EC 3.4.24.84). Catalysed by STE24 endopeptidase: KB879_25470.
